One subsystem of Published model iND750, a genome-scale metabolic model of Saccharomyces cerevisiae S288C: 19 reactions and 12 genes.
The model file names no subsystems; reactions are grouped by the subsystem or pathway that their identifiers have in BiGG, VMH, KEGG or MetaCyc, so a group may be only a fragment of its pathway.

1. 2-aceto-2-hydroxybutanoate synthase, mitochondrial, EC 2.2.1.6
   2-Oxobutanoate + H+ + Pyruvate => (S)-2-Aceto-2-hydroxybutanoate + CO2  (mitochondria)
   Genes: ILV6 [YCL009C] and ILV2 [YMR108W]

2. ketol-acid reductoisomerase (2-Aceto-2-hydroxybutanoate), mitochondrial, EC 1.1.1.86
   (S)-2-Aceto-2-hydroxybutanoate + H+ + NADPH => (R)-2,3-Dihydroxy-3-methylpentanoate + NADP+  (mitochondria)
   Genes: ILV5 [YLR355C]

3. dihydroxy-acid dehydratase (2,3-dihydroxy-3-methylpentanoate), mitochondrial, EC 4.2.1.9
   (R)-2,3-Dihydroxy-3-methylpentanoate => (S)-3-Methyl-2-oxopentanoate + H2O  (mitochondria)
   Genes: ILV3 [YJR016C]

4. isoleucine transaminase, mitochondrial, EC 2.6.1.42
   2-Oxoglutarate + L-Isoleucine <=> (S)-3-Methyl-2-oxopentanoate + L-Glutamate  (mitochondria)
   Genes: BAT1 [YHR208W]

5. leucine transaminase, mitochondrial, EC 2.6.1.42, 2.6.1.6, 2.6.1.67
   2-Oxoglutarate + L-Leucine <=> 4-Methyl-2-oxopentanoate + L-Glutamate  (mitochondria)
   Genes: BAT1 [YHR208W]

6. acetolactate synthase, mitochondrial, EC 2.2.1.6
   H+ + 2 Pyruvate => (S)-2-Acetolactate + CO2  (mitochondria)
   Genes: ILV6 [YCL009C] and ILV2 [YMR108W]

7. acetohydroxy acid isomeroreductase, mitochondrial, EC 1.1.1.383, 1.1.1.86
   (S)-2-Acetolactate + H+ + NADPH => (R)-2,3-Dihydroxy-3-methylbutanoate + NADP+  (mitochondria)
   Genes: ILV5 [YLR355C]

8. dihydroxy-acid dehydratase (2,3-dihydroxy-3-methylbutanoate), mitochondrial, EC 4.2.1.9
   (R)-2,3-Dihydroxy-3-methylbutanoate => 3-Methyl-2-oxobutanoate + H2O  (mitochondria)
   Genes: ILV3 [YJR016C]

9. 2-isopropylmalate synthase, mitochondrial, EC 2.3.3.13
   3-Methyl-2-oxobutanoate + Acetyl-CoA + H2O => 3-Carboxy-3-hydroxy-4-methylpentanoate + CoA + H+  (mitochondria)
   Genes: LEU4 [YNL104C]

10. isoleucine transaminase, EC 2.6.1.42
   2-Oxoglutarate + L-Isoleucine <=> (S)-3-Methyl-2-oxopentanoate + L-Glutamate  (cytosol)
   Genes: BAT2 [YJR148W]

11. leucine transaminase, EC 2.6.1.42, 2.6.1.6, 2.6.1.67
   2-Oxoglutarate + L-Leucine <=> 4-Methyl-2-oxopentanoate + L-Glutamate  (cytosol)
   Genes: BAT2 [YJR148W]

12. valine transaminase, EC 2.6.1.42, 2.6.1.6
   2-Oxoglutarate + L-Valine <=> 3-Methyl-2-oxobutanoate + L-Glutamate  (cytosol)
   Genes: BAT2 [YJR148W]

13. 2-isopropylmalate synthase, EC 2.3.3.13
   3-Methyl-2-oxobutanoate + Acetyl-CoA + H2O => 3-Carboxy-3-hydroxy-4-methylpentanoate + CoA + H+  (cytosol)
   Genes: LEU9 [YOR108W] or LEU4 [YNL104C]

14. 2-isopropylmalate hydratase, EC 4.2.1.33
   2-Isopropylmaleate + H2O <=> 3-Carboxy-3-hydroxy-4-methylpentanoate  (cytosol)
   Genes: LEU1 [YGL009C]

15. 3-isopropylmalate dehydrogenase, EC 1.1.1.85
   3-Carboxy-2-hydroxy-4-methylpentanoate + NAD+ => 3-Carboxy-4-methyl-2-oxopentanoate + H+ + NADH  (cytosol)
   Genes: LEU2 [YCL018W]

16. 2-Oxo-4-methyl-3-carboxypentanoate decarboxylation, EC 1.1.1.85
   3-Carboxy-4-methyl-2-oxopentanoate + H+ => 4-Methyl-2-oxopentanoate + CO2  (cytosol)
   Genes: BAT2 [YJR148W]

17. 3-isopropylmalate dehydratase, EC 4.2.1.33
   3-Carboxy-2-hydroxy-4-methylpentanoate <=> 2-Isopropylmaleate + H2O  (cytosol)
   Genes: LEU1 [YGL009C]

18. 2-oxo-4-methyl-3-carboxypentanoate decarboxylation, EC 1.1.1.85
   3-Carboxy-4-methyl-2-oxopentanoate + H+ => 4-Methyl-2-oxopentanoate + CO2  (mitochondria)
   Genes: BAT1 [YHR208W]

19. L-threonine deaminase, EC 4.3.1.19
   L-Threonine => 2-Oxobutanoate + Ammonium  (cytosol)
   Genes: CHA1 [YCL064C] or SRY1 [YKL218C]

Genes: ILV6, ILV2, ILV3, BAT2, BAT1, LEU2, LEU1, LEU9, LEU4, ILV5, CHA1, SRY1

Subsystem: Valine, leucine, and isoleucine metabolism